Cardiolipin Biosynthesis CL(i-13:0/14:0/25:0/a-25:0) (PW316238)

Organism: Mus musculus
Category: Metabolic
Propagated by homology from PW233186

Summary:
Cardiolipin (CL) is an important component of the inner mitochondrial membrane where it constitutes about 20% of the total lipid composition. It is essential for the optimal function of numerous enzymes that are involved in mitochondrial energy metabolism (Wikipedia). Cardiolipin biosynthesis occurs mainly in the mitochondria, but there also exists an alternative synthesis route for CDP-diacylglycerol that takes place in the endoplasmic reticulum. This second route may supplement this pathway. All membrane-localized enzymes are coloured dark green in the image. First, dihydroxyacetone phosphate (or glycerone phosphate) from glycolysis is used by the cytosolic enzyme glycerol-3-phosphate dehydrogenase [NAD(+)] to synthesize sn-glycerol 3-phosphate. Second, the mitochondrial outer membrane enzyme glycerol-3-phosphate acyltransferase esterifies an acyl-group to the sn-1 position of sn-glycerol 3-phosphate to form 1-acyl-sn-glycerol 3-phosphate (lysophosphatidic acid or LPA). Third, the enzyme 1-acyl-sn-glycerol-3-phosphate acyltransferase converts LPA into phosphatidic acid (PA or 1,2-diacyl-sn-glycerol 3-phosphate) by esterifying an acyl-group to the sn-2 position of the glycerol backbone. PA is then transferred to the inner mitochondrial membrane to continue cardiolipin synthesis. Fourth, magnesium-dependent phosphatidate cytidylyltransferase catalyzes the conversion of PA into CDP-diacylglycerol. Fifth, CDP-diacylglycerol--glycerol-3-phosphate 3-phosphatidyltransferase synthesizes phosphatidylglycerophosphate (PGP). Sixth, phosphatidylglycerophosphatase and protein-tyrosine phosphatase dephosphorylates PGP to form phosphatidylglycerol (PG). Last, cardiolipin synthase catalyzes the synthesis of cardiolipin by transferring a phosphatidyl group from a second CDP-diacylglycerol to PG. It requires a divalent metal cation cofactor.

Reactions among these elements:
1. Dihydroxyacetone phosphate + NADH => Glycerol 3-phosphate + NAD; catalyst: Glycerol-3-phosphate dehydrogenase [NAD(+)], cytoplasmic (Gpd1)
2. Isotridecanoyl-CoA + Glycerol 3-phosphate => Coenzyme A + LysoPA(i-13:0/0:0); catalyst: Glycerol-3-phosphate acyltransferase

Proteins:
Glycerol-3-phosphate dehydrogenase [NAD(+)], cytoplasmic (Gpd1, P13707); Glycerol-3-phosphate dehydrogenase [NAD(+)], cytoplasmic (Gpd1, Q5DTS5); 1-Acyl-sn-glycerol-3-phosphate acyltransferase epsilon (Agpat5, Q9D1E8); 1-acyl-sn-glycerol-3-phosphate acyltransferase epsilon (Agpat5, Q8CGN6); Phosphatidate cytidylyltransferase 2 (Cds2, Q99L43); Phosphatidate cytidylyltransferase 2 (Cds2, Q6NSU1); CDP-diacylglycerol--glycerol-3-phosphate 3-phosphatidyltransferase, mitochondrial (Pgs1, Q8BHF7); CDP-diacylglycerol--glycerol-3-phosphate 3-phosphatidyltransferase, mitochondrial (Pgs1, Q8R4R7); Phosphatidylglycerophosphatase and protein-tyrosine phosphatase 1 (Ptpmt1, Q66GT5); Phosphatidylglycerophosphatase and protein-tyrosine phosphatase 1 (Ptpmt1, Q9D622); Glycerol-3-phosphate acyltransferase; Cardiolipin synthase

Genes in the diagram:
Gpam, Crls1

Metabolites:
Coenzyme A; Cytidine monophosphate; Cytidine triphosphate; Dihydroxyacetone phosphate; Glycerol 3-phosphate; Hydrogen Ion; Isotridecanoyl-CoA; LysoPA(i-13:0/0:0); NAD; NADH; PG(16:0/16:0); Phosphate; Pyrophosphate; Tetradecanoyl-CoA ; Water